AGORA2 Escherichia coli 5 2239: Cell wall biosynthesis
Organism: Escherichia coli 5 2239
39 reactions and 37 genes.

1. R07384 (CDPEAS)
   CMP + 2 proton + Plasmenylethanolamine ⇌ 1-Alkenyl-2-acylglycerol + CDP-ethanolamine(1-)  (cytosol)
   Genes: BD27_RS01795 or WP_000964134.1

2. Ethanolamine ammonia-lyase (ETHAAL), EC 4.3.1.7
   Ethanolamine → Acetaldehyde + Ammonium  (cytosol)
   Genes: (WP_000769961.1 or BD27_RS17765) or (WP_000372370.1 or BD27_RS17760) or (BD27_RS09670 or WP_000423729.1)

3. Ethanolamine phosphorylase (ETHAP), EC 4.99.1.-
   Ethanolamine + hydrogenphosphate → (2-Aminoethyl)phosphonate + Hydrogen peroxide  (cytosol)
   Genes: BD27_RS22455

4. glucosamine-1-phosphate N-acetyltransferase (G1PACT), EC 2.3.1.157
   Acetyl-CoA + D-Glucosamine 1-phosphate → N-Acetyl-D-glucosamine 1-phosphate + Coenzyme A + proton  (cytosol)
   Genes: 1005452.3.4754_5_4.peg

5. glutamine synthetase (uaaAgld) (GLNSP1), EC 6.3.1.2
   ATP + Ammonium + Undecaprenyl-diphospho-N-acetylmuramoyl-(N-acetylglucosamine)-L-alanyl-D-glutamyl-L-lysyl-D-alanyl-D-alanine → ADP + proton + hydrogenphosphate + Undecaprenyl-diphospho-N-acetylmuramoyl-(N-acetylglucosamine)-L-alanyl-D-glutaminyl-L-lysyl-D-alanyl-D-alanine  (cytosol)
   Genes: BD27_RS25495

6. 3-hydroxybutyryl-CoA dehydrogenase (HBCD), EC 1.1.1.157
   3-hydroxyadipyl-CoA + Nicotinamide adenine dinucleotide → 2 proton + Nicotinamide adenine dinucleotide - reduced + 3-Oxoadipyl-CoA  (cytosol)

7. Hexadecanoyl(palmitoyl)-glycerol-3-phosphate O-acyltransferase (HDG3PACT)
   Glycerol 3-phosphate + fa6coa,Iso-C16:0 CoA Isohexadecanoyl-CoA ⇌ 1-hexadecanoyl-sn-glycerol 3-phosphate + Coenzyme A  (cytosol)
   Genes: (WP_001272796.1 or BD27_RS26475) or (BD27_RS20980 and BD27_RS09040)

8. phosphoglucosamine mutase (PGAMT), EC 5.4.2.10
   D-Glucosamine 1-phosphate ⇌ D-Glucosamine 6-phosphate  (cytosol)
   Genes: 1005452.3.4106_3.peg

9. Stearoyl-glycerol-3-phosphate O-acyltransferase (SGAT)
   Glycerol 3-phosphate + Stearoyl-CoA (n-C18:0CoA) → 1-octadecanoyl-sn-glycerol 3-phosphate + Coenzyme A  (cytosol)
   Genes: (WP_001272796.1 or BD27_RS26475) or (BD27_RS20980 and BD27_RS09040)

10. Tetradecanoyl-CoA(myristoyl)-glycerol-3-phosphate O-acyltransferase (TDG3PACT)
   Glycerol 3-phosphate + Tetradecanoyl-CoA (n-C14:0CoA) ⇌ 1-tetradecanoyl-sn-glycerol 3-phosphate + Coenzyme A  (cytosol)
   Genes: (BD27_RS26475 or WP_001272796.1) or (BD27_RS20980 and BD27_RS09040)

11. dTDP-4-amino-4,6-dideoxy-D-glucose transaminase (TDPAGTA), EC 2.6.1.59
   dTDP-4-dehydro-6-deoxy-alpha-D-glucose(2-) + L-glutamate → 2-Oxoglutarate + dTDP-4-amino-4,6-dideoxy-D-galactose  (cytosol)
   Genes: BD27_RS25105

12. dTDP-4-amino-4,6-dideoxy-D-glucose acetyltransferase (TDPADGAT), EC 2.3.1.210
   Acetyl-CoA + dTDP-4-amino-4,6-dideoxy-D-galactose → Coenzyme A + dTDP-4-acetamido-4,6-dideoxy-D-galactose + proton  (cytosol)
   Genes: BD27_RS25100

13. DTDP-4-Dehydrorhamnose 3, 5-Epimerase (TDPDRE), EC 5.1.3.13
   dTDP-4-dehydro-6-deoxy-alpha-D-glucose(2-) → dTDP-4-dehydro-6-deoxy-L-mannose(2-)  (cytosol)

14. myristoyl-lipoteichoic acid synthesis (n=24), linked, N-acetylglucosamine substituted (TECA5S140), EC 2.7.8.-
   Myristoyllipoteichoic acid (n=24), linked, unsubstituted + 24 UDP-N-acetyl-alpha-D-glucosamine(2-) ⇌ 24 proton + Myristoyllipoteichoic acid (n=24), linked, N-acetyl-D-glucosamine + 24 UDP  (cytosol)
   Genes: BD27_RS25070

15. palmitoyl-lipoteichoic acid synthesis (n=24), linked, N-acetylglucosamine substituted (TECA5S160), EC 2.7.8.-
   Palmitoyllipoteichoic acid (n=24), linked, unsubstituted + 24 UDP-N-acetyl-alpha-D-glucosamine(2-) ⇌ 24 proton + Palmitoyllipoteichoic acid (n=24), linked, N-acetyl-D-glucosamine + 24 UDP  (cytosol)
   Genes: BD27_RS25070

16. stearoyl-lipoteichoic acid synthesis (n=24), linked, N-acetylglucosamine substituted (TECA5S180), EC 2.7.8.-
   Stearoyllipoteichoic acid (n=24), linked, unsubstituted + 24 UDP-N-acetyl-alpha-D-glucosamine(2-) ⇌ 24 proton + Stearoyllipoteichoic acid (n=24), linked, N-acetyl-D-glucosamine + 24 UDP  (cytosol)
   Genes: BD27_RS25070

17. anteisopentadecanoyl-lipoteichoic acid synthesis (n=24), linked, N-acetylglucosamine substituted (TECA5SAI15), EC 2.7.8.-
   Anteisopentadecanoyllipoteichoic acid (n=24), linked, unsubstituted + 24 UDP-N-acetyl-alpha-D-glucosamine(2-) ⇌ Anteisopentadecanoyllipoteichoic acid (n=24), linked, N-acetyl-D-glucosamine + 24 proton + 24 UDP  (cytosol)
   Genes: BD27_RS25070

18. anteisoheptadecanoyl-lipoteichoic acid synthesis (n=24), linked, N-acetylglucosamine substituted (TECA5SAI17), EC 2.7.8.-
   Anteisoheptadecanoyllipoteichoic acid (n=24), linked, unsubstituted + 24 UDP-N-acetyl-alpha-D-glucosamine(2-) ⇌ Anteisoheptadecanoyllipoteichoic acid (n=24), linked, N-acetyl-D-glucosamine + 24 proton + 24 UDP  (cytosol)
   Genes: BD27_RS25070

19. isotetradecanoyl-lipoteichoic acid synthesis (n=24), linked, N-acetylglucosamine substituted (TECA5SI14), EC 2.7.8.-
   Isotetradecanoyllipoteichoic acid (n=24), linked, unsubstituted + 24 UDP-N-acetyl-alpha-D-glucosamine(2-) ⇌ 24 proton + Isotetradecanoyllipoteichoic acid (n=24), linked, N-acetyl-D-glucosamine + 24 UDP  (cytosol)
   Genes: BD27_RS25070

20. isopentadecanoyl-lipoteichoic acid synthesis (n=24), linked, N-acetylglucosamine substituted (TECA5SI15), EC 2.7.8.-
   Isopentadecanoyllipoteichoic acid (n=24), linked, unsubstituted + 24 UDP-N-acetyl-alpha-D-glucosamine(2-) ⇌ 24 proton + Isopentadecanoyllipoteichoic acid (n=24), linked, N-acetyl-D-glucosamine + 24 UDP  (cytosol)
   Genes: BD27_RS25070

21. isohexadecanoyl-lipoteichoic acid synthesis (n=24), linked, N-acetylglucosamine substituted (TECA5SI16), EC 2.7.8.-
   Isohexadecanoyllipoteichoic acid (n=24), linked, unsubstituted + 24 UDP-N-acetyl-alpha-D-glucosamine(2-) ⇌ 24 proton + Isohexadecanoyllipoteichoic acid (n=24), linked, N-acetyl-D-glucosamine + 24 UDP  (cytosol)
   Genes: BD27_RS25070

22. isoheptadecanoyl-lipoteichoic acid synthesis (n=24), linked, N-acetylglucosamine substituted (TECA5SI17), EC 2.7.8.-
   Isoheptadecanoyllipoteichoic acid (n=24), linked, unsubstituted + 24 UDP-N-acetyl-alpha-D-glucosamine(2-) ⇌ 24 proton + Isoheptadecanoyllipoteichoic acid (n=24), linked, N-acetyl-D-glucosamine + 24 UDP  (cytosol)
   Genes: BD27_RS25070

23. UDP-N-acetylenolpyruvoylglucosamine reductase (UAPGR), EC 1.1.1.158
   proton + Nicotinamide adenine dinucleotide phosphate - reduced + UDP-N-acetyl-3-O-(1-carboxyvinyl)-D-glucosamine → Nicotinamide adenine dinucleotide phosphate + UDP-N-acetylmuramate  (cytosol)
   Genes: WP_001016661.1 or BD27_RS26095

24. UDP-N-acetylmuramoyl-L-alanine synthetase (UAMAS), EC 6.3.2.8
   L-alanine + ATP + UDP-N-acetylmuramate → ADP + proton + hydrogenphosphate + UDP-N-acetylmuramoyl-L-alanine  (cytosol)
   Genes: BD27_RS01815 or (WP_000044849.1 or WP_000919231.1)

25. UDP-N-acetylmuramoyl-L-alanyl-D-glutamate synthetase (UAMAGS), EC 6.3.2.9
   ATP + D-Glutamate + UDP-N-acetylmuramoyl-L-alanine → ADP + proton + hydrogenphosphate + UDP-N-acetylmuramoyl-L-alanyl-D-glutamate  (cytosol)
   Genes: BD27_RS01800

26. UDP-N-acetylmuramoyl-L-alanyl-D-glutamate:L-lysine ligase (AMAGLL)
   ATP + L-lysine + UDP-N-acetylmuramoyl-L-alanyl-D-glutamate ⇌ ADP + proton + hydrogenphosphate + UDP-N-acetylmuramoyl-L-alanyl-alpha-D-glutamyl-L-lysine  (cytosol)
   Genes: BD27_RS20185 or WP_000192748.1

27. UDP-N-acetylmuramoyl-L-alanyl-D-glutamyl-meso-2,6-diaminopimelate synthetase (UAAGDS), EC 6.3.2.13
   meso-2,6-Diaminoheptanedioate + ATP + UDP-N-acetylmuramoyl-L-alanyl-D-glutamate → ADP + proton + hydrogenphosphate + UDP-N-acetylmuramoyl-L-alanyl-D-gamma-glutamyl-meso-2,6-diaminopimelate  (cytosol)
   Genes: BD27_RS01785

28. UDP-N-acetylmuramoyl-L-alanyl-D-glutamyl-meso-2,6-diaminopimeloyl-D-alanyl-D-alanine synthetase (UGMDDS), EC 6.3.2.15
   D-Alanyl-D-alanine + ATP + UDP-N-acetylmuramoyl-L-alanyl-D-gamma-glutamyl-meso-2,6-diaminopimelate → ADP + proton + hydrogenphosphate + UDP-N-acetylmuramoyl-L-alanyl-D-glutamyl-meso-2,6-diaminopimeloyl-D-alanyl-D-alanine  (cytosol)

29. phospho-N-acetylmuramoyl-pentapeptide-transferase (meso-2,6-diaminopimelate) (PAPPT3), EC 2.7.8.13
   Undecaprenyl phosphate + UDP-N-acetylmuramoyl-L-alanyl-D-glutamyl-meso-2,6-diaminopimeloyl-D-alanyl-D-alanine → Undecaprenyl-diphospho-N-acetylmuramoyl-L-alanyl-D-glutamyl-meso-2,6-diaminopimeloyl-D-alanyl-D-alanine + UMP  (cytosol)
   Genes: BD27_RS01795 or WP_000964134.1

30. UDP-N-acetylglucosamine-N-acetylmuramyl-(pentapeptide)pyrophosphoryl-undecaprenol N-acetylglucosamine transferase (UAGPT3), EC 2.4.1.227
   UDP-N-acetyl-alpha-D-glucosamine(2-) + Undecaprenyl-diphospho-N-acetylmuramoyl-L-alanyl-D-glutamyl-meso-2,6-diaminopimeloyl-D-alanyl-D-alanine → proton + Undecaprenyl-diphospho-N-acetylmuramoyl-(N-acetylglucosamine)-L-ala-D-glu-meso-2,6-diaminopimeloyl-D-ala-D-ala + UDP  (cytosol)
   Genes: BD27_RS01810 or WP_001275836.1

31. glutamine synthetase (uaagmda) (GLNSP3), EC 6.3.1.2
   ATP + Ammonium + Undecaprenyl-diphospho-N-acetylmuramoyl-(N-acetylglucosamine)-L-ala-D-glu-meso-2,6-diaminopimeloyl-D-ala-D-ala → ADP + proton + hydrogenphosphate + Undecaprenyl-diphospho-N-acetylmuramoyl-(N-acetylglucosamine)-L-alanyl-D-glutaminyl-meso-2,6-diaminopimeloyl-D-alanyl-D-alanine  (cytosol)
   Genes: BD27_RS25495

32. Peptidoglycan subunit synthesis (PEPGLY)
   Peptidoglycan polymer (n-1 subunits) + proton + Undecaprenyl-diphospho-N-acetylmuramoyl-(N-acetylglucosamine)-L-ala-D-glu-meso-2,6-diaminopimeloyl-D-ala-D-ala → Peptidoglycan polymer (n subunits) + Carbon dioxide + Undecaprenyl diphosphate  (cytosol)
   Genes: BD27_RS22555 or BD27_RS02110

33. undecaprenyl-diphosphatase (UDCPDP), EC 3.6.1.27
   Water + Undecaprenyl diphosphate → proton + hydrogenphosphate + Undecaprenyl phosphate  (cytosol)
   Genes: WP_001301859.1 or BD27_RS20970 or WP_001281927.1

34. UDP-N-acetylglucosamine:undecaprenylphosphate N-acetylglucosamine -1-phosphate transferase (ACGAMT), EC 2.7.8.33
   UDP-N-acetyl-alpha-D-glucosamine(2-) + Undecaprenyl phosphate → UMP + Undecaprenyl diphospho N-acetyl-glucosamine  (cytosol)
   Genes: BD27_RS25070

35. phospho-N-acetylmuramoyl-pentapeptide-transferase (gamma-glutamate) (PAPPT2), EC 2.7.8.13
   UDP-N-acetylmuramoyl-L-alanyl-gamma-D-glutamyl-L-lysyl-D-alanyl-D-alanine + Undecaprenyl phosphate → Undecaprenyl-diphospho-N-acetylmuramoyl-L-alanyl-gamma-D-glutamyl-L-lysyl-D-alanyl-D-alanine + UMP  (cytosol)
   Genes: BD27_RS01795 or WP_000964134.1

36. UDP-N-acetylglucosamine-N-acetylmuramyl-(pentapeptide)pyrophosphoryl-undecaprenol N-acetylglucosamine transferase (UAGPT2), EC 2.4.1.227
   Undecaprenyl-diphospho-N-acetylmuramoyl-L-alanyl-gamma-D-glutamyl-L-lysyl-D-alanyl-D-alanine + UDP-N-acetyl-alpha-D-glucosamine(2-) → proton + Undecaprenyl-diphospho-N-acetylmuramoyl-(N-acetylglucosamine)-L-alanyl-gamma-D-glutamyl-L-lysyl-D-alanyl-D-alanine + UDP  (cytosol)
   Genes: BD27_RS01810 or WP_001275836.1

37. glutamine synthetase (uaaGgla) (GLNSP2), EC 6.3.1.2
   ATP + Ammonium + Undecaprenyl-diphospho-N-acetylmuramoyl-(N-acetylglucosamine)-L-alanyl-gamma-D-glutamyl-L-lysyl-D-alanyl-D-alanine → ADP + proton + hydrogenphosphate + Undecaprenyl-diphospho-N-acetylmuramoyl-(N-acetylglucosamine)-L-alanyl-D-isoglutaminyl-L-lysyl-D-alanyl-D-alanine  (cytosol)
   Genes: BD27_RS25495

38. Undecaprenyl diphosphate synthase (UDCPDPS), EC 2.5.1.31
   Farnesyl diphosphate + 8 Isopentenyl diphosphate → 8 Diphosphate + Undecaprenyl diphosphate  (cytosol)
   Genes: BD27_RS02225

39. URFGTT, EC 2.1.1.-
   2-Octaprenyl-6-methoxy-1,4-benzoquinone + S-Adenosyl-L-methionine → 2-Octaprenyl-3-methyl-6-methoxy-1,4-benzoquinone + S-Adenosyl-L-homocysteine + proton  (cytosol)
   Genes: 1005452.3.4848_13.peg

Genes: BD27_RS25070, BD27_RS20185, WP_000192748.1, BD27_RS01795, WP_000964134.1, WP_000769961.1, BD27_RS17765, WP_000372370.1, BD27_RS17760, BD27_RS09670, WP_000423729.1, BD27_RS22455, 1005452.3.4754_5_4.peg, BD27_RS25495, WP_001272796.1, BD27_RS26475, BD27_RS20980, BD27_RS09040, BD27_RS22555, BD27_RS02110, 1005452.3.4106_3.peg, BD27_RS25100, BD27_RS25105, BD27_RS01785, BD27_RS01810, WP_001275836.1, BD27_RS01800, BD27_RS01815, WP_000044849.1, WP_000919231.1, WP_001016661.1, BD27_RS26095, WP_001301859.1, BD27_RS20970, WP_001281927.1, BD27_RS02225, 1005452.3.4848_13.peg